Cardiolipin Biosynthesis CL(14:0/16:0/21:0/22:0) (SMP0628236)

Organism: Rattus norvegicus
Category: Metabolite Pathway / Metabolic
Propagated by homology from SMP0199913

Description
Cardiolipin (CL) is an important component of the inner mitochondrial membrane where it constitutes about 20% of the total lipid composition. It is essential for the optimal function of numerous enzymes that are involved in mitochondrial energy metabolism (Wikipedia). Cardiolipin biosynthesis occurs mainly in the mitochondria, but there also exists an alternative synthesis route for CDP-diacylglycerol that takes place in the endoplasmic reticulum. This second route may supplement this pathway. All membrane-localized enzymes are coloured dark green in the image. First, dihydroxyacetone phosphate (or glycerone phosphate) from glycolysis is used by the cytosolic enzyme glycerol-3-phosphate dehydrogenase [NAD(+)] to synthesize sn-glycerol 3-phosphate. Second, the mitochondrial outer membrane enzyme glycerol-3-phosphate acyltransferase esterifies an acyl-group to the sn-1 position of sn-glycerol 3-phosphate to form 1-acyl-sn-glycerol 3-phosphate (lysophosphatidic acid or LPA). Third, the enzyme 1-acyl-sn-glycerol-3-phosphate acyltransferase converts LPA into phosphatidic acid (PA or 1,2-diacyl-sn-glycerol 3-phosphate) by esterifying an acyl-group to the sn-2 position of the glycerol backbone. PA is then transferred to the inner mitochondrial membrane to continue cardiolipin synthesis. Fourth, magnesium-dependent phosphatidate cytidylyltransferase catalyzes the conversion of PA into CDP-diacylglycerol. Fifth, CDP-diacylglycerol--glycerol-3-phosphate 3-phosphatidyltransferase synthesizes phosphatidylglycerophosphate (PGP). Sixth, phosphatidylglycerophosphatase and protein-tyrosine phosphatase dephosphorylates PGP to form phosphatidylglycerol (PG). Last, cardiolipin synthase catalyzes the synthesis of cardiolipin by transferring a phosphatidyl group from a second CDP-diacylglycerol to PG. It requires a divalent metal cation cofactor.

References
PMID 15057822, PMID 22673903, PMID 15489334, PMID 15632090